Cardiolipin Biosynthesis CL(18:2(9Z,11Z)/18:1(9Z)/18:2(9Z,11Z)/16:1(9Z)) (SMP0294072)

Organism: Mus musculus
Category: Metabolite Pathway / Metabolic

Description
Cardiolipin (CL) is an important component of the inner mitochondrial membrane where it constitutes about 20% of the total lipid composition. It is essential for the optimal function of numerous enzymes that are involved in mitochondrial energy metabolism (Wikipedia). Cardiolipin biosynthesis occurs mainly in the mitochondria, but there also exists an alternative synthesis route for CDP-diacylglycerol that takes place in the endoplasmic reticulum. This second route may supplement this pathway. All membrane-localized enzymes are coloured dark green in the image. First, dihydroxyacetone phosphate (or glycerone phosphate) from glycolysis is used by the cytosolic enzyme glycerol-3-phosphate dehydrogenase [NAD(+)] to synthesize sn-glycerol 3-phosphate. Second, the mitochondrial outer membrane enzyme glycerol-3-phosphate acyltransferase esterifies an acyl-group to the sn-1 position of sn-glycerol 3-phosphate to form 1-acyl-sn-glycerol 3-phosphate (lysophosphatidic acid or LPA). Third, the enzyme 1-acyl-sn-glycerol-3-phosphate acyltransferase converts LPA into phosphatidic acid (PA or 1,2-diacyl-sn-glycerol 3-phosphate) by esterifying an acyl-group to the sn-2 position of the glycerol backbone. PA is then transferred to the inner mitochondrial membrane to continue cardiolipin synthesis. Fourth, magnesium-dependent phosphatidate cytidylyltransferase catalyzes the conversion of PA into CDP-diacylglycerol. Fifth, CDP-diacylglycerol--glycerol-3-phosphate 3-phosphatidyltransferase synthesizes phosphatidylglycerophosphate (PGP). Sixth, phosphatidylglycerophosphatase and protein-tyrosine phosphatase dephosphorylates PGP to form phosphatidylglycerol (PG). Last, cardiolipin synthase catalyzes the synthesis of cardiolipin by transferring a phosphatidyl group from a second CDP-diacylglycerol to PG. It requires a divalent metal cation cofactor.

Reactions among these elements
1. Dihydroxyacetone phosphate + NADH => Glycerol 3-phosphate + NAD; catalyst: Glycerol-3-phosphate dehydrogenase [NAD(+)], cytoplasmic (Gpd1)

Proteins
Glycerol-3-phosphate dehydrogenase [NAD(+)], cytoplasmic (Gpd1, P13707); Glycerol-3-phosphate dehydrogenase [NAD(+)], cytoplasmic (Gpd1, Q5DTS5); 1-Acyl-sn-glycerol-3-phosphate acyltransferase epsilon (Agpat5, Q9D1E8); 1-acyl-sn-glycerol-3-phosphate acyltransferase epsilon (Agpat5, Q8CGN6); Phosphatidate cytidylyltransferase 2 (Cds2, Q99L43); Phosphatidate cytidylyltransferase 2 (Cds2, Q6NSU1); CDP-diacylglycerol--glycerol-3-phosphate 3-phosphatidyltransferase, mitochondrial (Pgs1, Q8BHF7); CDP-diacylglycerol--glycerol-3-phosphate 3-phosphatidyltransferase, mitochondrial (Pgs1, Q8R4R7); Phosphatidylglycerophosphatase and protein-tyrosine phosphatase 1 (Ptpmt1, Q66GT5); Phosphatidylglycerophosphatase and protein-tyrosine phosphatase 1 (Ptpmt1, Q9D622); Glycerol-3-phosphate acyltransferase; Cardiolipin synthase

Genes in the diagram
Gpam, Crls1

Metabolites
(9Z,11Z)-Octadecadienoyl-CoA; Coenzyme A; Cytidine monophosphate; Cytidine triphosphate; Dihydroxyacetone phosphate; Glycerol 3-phosphate; Hydrogen Ion; NAD; NADH; Oleoyl-CoA; PG(16:0/16:0); Phosphate; Pyrophosphate; Water

References
PMID 3027100, PMID 3755721, PMID 3015943, PMID 1721057, PMID 16682971, PMID 16141072